# Novobiocin biosynthesis - Brucella suis bv. 2 PT09143
KEGG pathway bsup00401
Organism: Brucella suis bv. 2 PT09143 (Prokaryotes > Bacteria > Alphaproteobacteria > Brucella)
Projected from a reference pathway through KEGG orthologs, so not all of it need apply to this organism.
Class: Metabolism > Biosynthesis of other secondary metabolites

Reactions
L-Tyrosine <=> 3-(4-Hydroxyphenyl)pyruvate. L-Tyrosine + 2-Oxoglutarate <=> 3-(4-Hydroxyphenyl)pyruvate + L-Glutamate (R00734, EC 2.6.1.1, 2.6.1.9). Catalysed by aspartate aminotransferase: BSPT1_I1528; histidinol-phosphate aminotransferase: hisC (BSPT1_I1804), hisC (BSPT1_I1083).
Prephenate => 3-(4-Hydroxyphenyl)pyruvate. Prephenate + NAD+ <=> 3-(4-Hydroxyphenyl)pyruvate + CO2 + NADH + H+ (R01728, EC 1.3.1.12). Catalysed by cyclohexadieny/prephenate dehydrogenase: BSPT1_I1805.
